5-aminoimidazole ribonucleotide biosynthesis I in Lancefieldella rimae ATCC 49626
Subsystem of Generated by homology with MetaCyc database (JunGeng/Microbiota-D3), a genome-scale metabolic model of Lancefieldella rimae ATCC 49626. It holds 4 reactions and 4 genes.

- 5-phospho-beta-D-ribosylamine + ATP + glycine -> N1-(5-phospho-beta-D-ribosyl)glycinamide + ADP + H+ + phosphate in the system. phosphoribosylaminemdashglycine ligase;phosphoribosylglycinamidine synthetase;phosphoribosylglycinamide ligase (EC 6.3.4.13), encoded by purN or purD.
- N1-(5-phospho-beta-D-ribosyl)glycinamide + FORMYL-THF-GLU-N <-> N2-formyl-N1-(5-phospho-beta-D-ribosyl)glycinamide + H+ + H4PteGlun in the system. phosphoribosylglycinamide formyltransferase (EC 2.1.2.2), encoded by purN.
- 2-(formamido)-N1-(5-phospho-beta-D-ribosyl)acetamidine + ATP -> 5-amino-1-(5-phospho-beta-D-ribosyl)imidazole + ADP + H+ + phosphate in the system. phosphoribosylformylglycinamidine cyclo-ligase;phosphoribosylformylglycinamide cyclo-ligase;phosphoribosylaminoimidazole synthetase (EC 6.3.3.1), encoded by purN or purM.
- 5-phospho-beta-D-ribosylamine + L-glutamate + diphosphate <-> L-glutamine + 5-phospho-alpha-D-ribose 1-diphosphate + H2O in the system. amidophosphoribosyltransferase;phosphoribosylpyrophosphate amidotransferase (EC 2.4.2.14), encoded by purF.